One subsystem of Holdemania_filiformis_VPI_J1_31B_1_DSM_12042 (opencobra/cobratoolbox), a genome-scale metabolic model of Holdemania filiformis: 6 reactions and 5 genes.

- NADP+ + 7,8-Dihydrofolate ⇌ NADPH + Folate in the cytosol. dihydrofolate reductase, encoded by 545696.5.peg.1606 or 545696.5.peg.2749.
- H+ + NADPH + 7,8-Dihydrofolate ⇌ NADP+ + 5,6,7,8-Tetrahydrofolate in the cytosol. dihydrofolate reductase (EC 1.5.1.3), encoded by 545696.5.peg.1606 or 545696.5.peg.2749.
- ATP + 5,6,7,8-Tetrahydrofolate + Formate → phosphate + ADP + 10-Formyltetrahydrofolate in the cytosol. Formate-tetrahydrofolate ligase, encoded by 545696.5.peg.619.
- H2O + 5,10-Methenyltetrahydrofolate ⇌ H+ + 10-Formyltetrahydrofolate in the cytosol. methenyltetrahydrofolate cyclohydrolase (EC 1.5.1.15, 3.5.4.9), encoded by 545696.5.peg.1098 or 545696.5.peg.619.
- ATP + 5-formyltetrahydrofolate(2-) → phosphate + ADP + 5,10-Methenyltetrahydrofolate in the cytosol. 5-formethyltetrahydrofolate cyclo-ligase (EC 6.3.3.2), encoded by 545696.5.peg.1322.
- NADP+ + 5,10-Methylenetetrahydrofolate ⇌ NADPH + 5,10-Methenyltetrahydrofolate in the cytosol. methylenetetrahydrofolate dehydrogenase (NADP) (EC 1.5.1.5), encoded by 545696.5.peg.1098.

Genes: 545696.5.peg.1606, 545696.5.peg.2749, 545696.5.peg.1322, 545696.5.peg.619, 545696.5.peg.1098

Subsystem: Folate metabolism